One subsystem of gapseq_com (YunliEricHsieh/IMIC), a genome-scale metabolic model of an organism or community that the file does not name: 12 reactions and 16 genes.
The model file names no subsystems; reactions are grouped by the subsystem or pathway that their identifiers have in BiGG, VMH, KEGG or MetaCyc, so a group may be only a fragment of its pathway.

1. (S)-malate:NAD+ oxidoreductase
   L-Malate-c0 + NAD-c0 => H+-c0 + NADH-c0 + Oxaloacetate-c0  (c 8)
   Genes: HLX50_22355

2. (S)-malate:NAD+ oxidoreductase
   H+-c0 + NADH-c0 + Oxaloacetate-c0 => L-Malate-c0 + NAD-c0  (c 8)
   Genes: HLX50_10420

3. (S)-malate hydro-lyase (fumarate-forming)
   L-Malate-c0 => Fumarate-c0 + H2O-c0  (c 8)
   Genes: HLX50_08820 or HLX50_09600 or HLX50_19075 or HLX50_20965

4. fumarate reductase
   Menaquinol 8-c0 + Fumarate-c0 => Succinate-c0 + Menaquinone 8-c0  (c 8)
   Genes: HLX50_21105 or HLX50_22315

5. RXN0-268.c
   Propionyl-CoA-c0 + Succinate-c0 => Propionate-c0 + Succinyl-CoA-c0  (c 8)

6. RXN0-268.c
   Propionate-c0 + Succinyl-CoA-c0 => Propionyl-CoA-c0 + Succinate-c0  (c 8)
   Genes: HLX50_20470

7. succinate dehydrogenase (menaquinol 7:0 proton)
   Succinate-c0 [c 8] + Menaquinone 7-e0 [extracellular space] => Fumarate-c0 [c 8] + mql7-e0 [extracellular space]
   Genes: HLX50_09540 or HLX50_09810

8. fumarate reductase
   2-Demethylmenaquinol 8-c0 + Fumarate-c0 => 2-Demethylmenaquinone 8-c0 + Succinate-c0  (c 8)
   Genes: HLX50_21105 or HLX50_22315

9. fumarate reductase
   Fumarate-c0 + Menaquinol6-c0 => Succinate-c0 + Menaquinone6-c0  (c 8)

10. succinate dehydrogenase (menaquinol 7:0 proton)
   Fumarate-c0 [c 8] + mql7-e0 [extracellular space] => Succinate-c0 [c 8] + Menaquinone 7-e0 [extracellular space]
   Genes: HLX50_02025

11. succinate dehydrogenase (methylmenaquinol 7: 0proton)
   Fumarate-c0 [c 8] + methymenaquinol 7-e0 [extracellular space] => Succinate-c0 [c 8] + methylmenaquinone 7-e0 [extracellular space]
   Genes: HLX50_02140 or HLX50_04245 or HLX50_08315

12. (S)-malate hydro-lyase (fumarate-forming)
   Fumarate-c0 + H2O-c0 => L-Malate-c0  (c 8)
   Genes: HLX50_06920

Subsystem: pyruvate fermentation to propanoate I